Cardiolipin Biosynthesis CL(20:3(11Z,14Z,17Z)/16:0/20:4(5Z,8Z,11Z,14Z)/18:0) (SMP0681714)

Organism: Rattus norvegicus
Category: Metabolite Pathway / Metabolic
Propagated by homology from SMP0233390

Summary:
Cardiolipin (CL) is an important component of the inner mitochondrial membrane where it constitutes about 20% of the total lipid composition. It is essential for the optimal function of numerous enzymes that are involved in mitochondrial energy metabolism (Wikipedia). Cardiolipin biosynthesis occurs mainly in the mitochondria, but there also exists an alternative synthesis route for CDP-diacylglycerol that takes place in the endoplasmic reticulum. This second route may supplement this pathway. All membrane-localized enzymes are coloured dark green in the image. First, dihydroxyacetone phosphate (or glycerone phosphate) from glycolysis is used by the cytosolic enzyme glycerol-3-phosphate dehydrogenase [NAD(+)] to synthesize sn-glycerol 3-phosphate. Second, the mitochondrial outer membrane enzyme glycerol-3-phosphate acyltransferase esterifies an acyl-group to the sn-1 position of sn-glycerol 3-phosphate to form 1-acyl-sn-glycerol 3-phosphate (lysophosphatidic acid or LPA). Third, the enzyme 1-acyl-sn-glycerol-3-phosphate acyltransferase converts LPA into phosphatidic acid (PA or 1,2-diacyl-sn-glycerol 3-phosphate) by esterifying an acyl-group to the sn-2 position of the glycerol backbone. PA is then transferred to the inner mitochondrial membrane to continue cardiolipin synthesis. Fourth, magnesium-dependent phosphatidate cytidylyltransferase catalyzes the conversion of PA into CDP-diacylglycerol. Fifth, CDP-diacylglycerol--glycerol-3-phosphate 3-phosphatidyltransferase synthesizes phosphatidylglycerophosphate (PGP). Sixth, phosphatidylglycerophosphatase and protein-tyrosine phosphatase dephosphorylates PGP to form phosphatidylglycerol (PG). Last, cardiolipin synthase catalyzes the synthesis of cardiolipin by transferring a phosphatidyl group from a second CDP-diacylglycerol to PG. It requires a divalent metal cation cofactor.

References:
PMID 15057822, PMID 22673903, PMID 15489334, PMID 15632090